Glutamate metabolism in an organism or community that the file does not name
Subsystem of GCF_009874155.1 (pascalaldo/bigg_models_data), a genome-scale metabolic model of an organism or community that the file does not name. It holds 6 reactions and 12 genes.
The model file names no subsystems; reactions are grouped by the subsystem or pathway that their identifiers have in BiGG, VMH, KEGG or MetaCyc, so a group may be only a fragment of its pathway.

1. UDP N acetylglucosamine diphosphorylase (UDPACGLP), EC 2.7.7.23
   N-Acetyl-D-glucosamine 1-phosphate + H+ + UTP <=> Diphosphate + UDP-N-acetyl-D-galactosamine  (cytosol)
   Genes: CLOINNGCF_009874155_12270

2. Glutamine synthetase (GLNS), EC 6.3.1.2
   ATP + L-Glutamate + Ammonium => ADP + L-Glutamine + H+ + Phosphate  (cytosol)
   Genes: CLOINNGCF_009874155_04645 or CLOINNGCF_009874155_05605

3. Glutaminase (GLUN), EC 1.4.1.13, 1.4.7.1, 3.5.1.2, 3.5.1.38, 4.3.3.6, 6.3.4.2, 6.3.5.2, 6.3.5.4, 6.3.5.5
   L-Glutamine + H2O => L-Glutamate + Ammonium  (cytosol)
   Genes: CLOINNGCF_009874155_04830 or CLOINNGCF_009874155_21705

4. Glutamate dehydrogenase (NADP) (GLUDy), EC 1.4.1.13, 1.4.1.3, 1.4.1.4
   L-Glutamate + H2O + NADP+ <=> 2-Oxoglutarate + H+ + NADPH + Ammonium  (cytosol)
   Genes: CLOINNGCF_009874155_05585 or CLOINNGCF_009874155_06250

5. Glutamate synthase  NADH2 (GLUSx), EC 1.4.1.14
   2-Oxoglutarate + L-Glutamine + H+ + NADH => 2 L-Glutamate + NAD+  (cytosol)
   Genes: CLOINNGCF_009874155_04830 or (CLOINNGCF_009874155_05405 and CLOINNGCF_009874155_05590 and CLOINNGCF_009874155_05595 and CLOINNGCF_009874155_05600)

6. Glutamate synthase (NADPH) (GLUSy), EC 1.4.1.13
   2-Oxoglutarate + L-Glutamine + H+ + NADPH => 2 L-Glutamate + NADP+  (cytosol)
   Genes: CLOINNGCF_009874155_04830 or CLOINNGCF_009874155_05595 or (CLOINNGCF_009874155_05595 and CLOINNGCF_009874155_20250)

Genes: CLOINNGCF_009874155_04645, CLOINNGCF_009874155_05605, CLOINNGCF_009874155_05585, CLOINNGCF_009874155_06250, CLOINNGCF_009874155_04830, CLOINNGCF_009874155_21705, CLOINNGCF_009874155_05405, CLOINNGCF_009874155_05590, CLOINNGCF_009874155_05595, CLOINNGCF_009874155_05600, CLOINNGCF_009874155_20250, CLOINNGCF_009874155_12270